Fatty acid synthesis in Paenibacillus sp ICGEB2008 (part 1 of 2)
Subsystem of AGORA2 Paenibacillus sp ICGEB2008, a genome-scale metabolic model of Paenibacillus sp ICGEB2008, version 2.01. It holds 118 reactions and 40 genes.
Reactions are grouped by the subsystem they have in other AGORA2 strains.

reaction | equation | compartment | EC | gene rule | PMID
3OAS2M3: 2-methylpropionyl-ACPmalonyl-[acyl-carrier-protein] C-acyltransferase (decarboxylating) | 2-methylpropionyl-ACP,isobutyryl-ACP + H+ + Malonyl-[acyl-carrier protein] -> 4-methyl-3-oxo-pentanoyl-ACP + acyl carrier protein + CO2 | cytoplasm | 2.3.1.41 | (Paenibacillus_sp_ICGEB2008__.RAST.CDS.4003 or Paenibacillus_sp_ICGEB2008__.RAST.CDS.1049 or Paenibacillus_sp_ICGEB2008__.RAST.CDS.4397) and (Paenibacillus_sp_ICGEB2008__.RAST.CDS.4008 or Paenibacillus_sp_ICGEB2008__.RAST.CDS.419 or Paenibacillus_sp_ICGEB2008__.RAST.CDS.2386) | -
3OAR4M5: 4-methyl-3-oxo-pentanoyl-ACPNADP+ oxidoreductase | 4-methyl-3-oxo-pentanoyl-ACP + H+ + NADPH <-> 4-methyl-3-hydroxy-pentanoyl-ACP + NADP+ | cytoplasm | 1.1.1.100 | Paenibacillus_sp_ICGEB2008__.RAST.CDS.4006 or Paenibacillus_sp_ICGEB2008__.RAST.CDS.4171 or Paenibacillus_sp_ICGEB2008__.RAST.CDS.891 or Paenibacillus_sp_ICGEB2008__.RAST.CDS.4193 or Paenibacillus_sp_ICGEB2008__.RAST.CDS.4123 or Paenibacillus_sp_ICGEB2008__.RAST.CDS.895 or Paenibacillus_sp_ICGEB2008__.RAST.CDS.4361 or Paenibacillus_sp_ICGEB2008__.RAST.CDS.267 or Paenibacillus_sp_ICGEB2008__.RAST.CDS.2176 or Paenibacillus_sp_ICGEB2008__.RAST.CDS.4238 or Paenibacillus_sp_ICGEB2008__.RAST.CDS.4252 or Paenibacillus_sp_ICGEB2008__.RAST.CDS.2223 or Paenibacillus_sp_ICGEB2008__.RAST.CDS.1151 or Paenibacillus_sp_ICGEB2008__.RAST.CDS.5214 or Paenibacillus_sp_ICGEB2008__.RAST.CDS.3676 or Paenibacillus_sp_ICGEB2008__.RAST.CDS.1376 or Paenibacillus_sp_ICGEB2008__.RAST.CDS.1339 or Paenibacillus_sp_ICGEB2008__.RAST.CDS.2841 | -
3OAS3M4: 3-methylbutanoyl-ACPmalonyl-[acyl-carrier-protein] C-acyltransferase (decarboxylating) | 3-methylbutanoyl-ACP,isovaleryl-ACP + H+ + Malonyl-[acyl-carrier protein] -> 5-methyl-3-oxo-hexanoyl-ACP + acyl carrier protein + CO2 | cytoplasm | 2.3.1.41 | (Paenibacillus_sp_ICGEB2008__.RAST.CDS.2386 or Paenibacillus_sp_ICGEB2008__.RAST.CDS.419 or Paenibacillus_sp_ICGEB2008__.RAST.CDS.4008) and (Paenibacillus_sp_ICGEB2008__.RAST.CDS.4397 or Paenibacillus_sp_ICGEB2008__.RAST.CDS.1049 or Paenibacillus_sp_ICGEB2008__.RAST.CDS.4003) | -
3OAR5M6: 5-methyl-3-oxo-hexanoyl-ACPNADP+ oxidoreductase | 5-methyl-3-oxo-hexanoyl-ACP + H+ + NADPH <-> 5-methyl-3-hydroxy-hexanoyl-ACP + NADP+ | cytoplasm | 1.1.1.100 | Paenibacillus_sp_ICGEB2008__.RAST.CDS.4123 or Paenibacillus_sp_ICGEB2008__.RAST.CDS.895 or Paenibacillus_sp_ICGEB2008__.RAST.CDS.891 or Paenibacillus_sp_ICGEB2008__.RAST.CDS.4193 or Paenibacillus_sp_ICGEB2008__.RAST.CDS.4006 or Paenibacillus_sp_ICGEB2008__.RAST.CDS.4171 or Paenibacillus_sp_ICGEB2008__.RAST.CDS.1151 or Paenibacillus_sp_ICGEB2008__.RAST.CDS.2223 or Paenibacillus_sp_ICGEB2008__.RAST.CDS.4238 or Paenibacillus_sp_ICGEB2008__.RAST.CDS.4252 or Paenibacillus_sp_ICGEB2008__.RAST.CDS.267 or Paenibacillus_sp_ICGEB2008__.RAST.CDS.2176 or Paenibacillus_sp_ICGEB2008__.RAST.CDS.4361 or Paenibacillus_sp_ICGEB2008__.RAST.CDS.3676 or Paenibacillus_sp_ICGEB2008__.RAST.CDS.5214 or Paenibacillus_sp_ICGEB2008__.RAST.CDS.2841 or Paenibacillus_sp_ICGEB2008__.RAST.CDS.1339 or Paenibacillus_sp_ICGEB2008__.RAST.CDS.1376 | -
3HAD5M6: 5-methyl-3-hydroxy-hexanoyl-ACP hydro-lyase | 5-methyl-3-hydroxy-hexanoyl-ACP -> 5-methyl-trans-hex-2-enoyl-ACP + H2O | cytoplasm | 4.2.1.59 | - | -
EAR5M6x: 5-methyl-trans-hex-2-enoyl-ACPNAD+ oxidoreductase (A-specific) | 5-methyl-trans-hex-2-enoyl-ACP + H+ + NADH -> 5-methyl-hexanoyl-ACP + NAD+ | cytoplasm | 1.3.1.9 | Paenibacillus_sp_ICGEB2008__.RAST.CDS.2390 | -
3OAS5M6: 5-methyl-hexanoyl-ACPmalonyl-[acyl-carrier-protein] C-acyltransferase (decarboxylating) | 5-methyl-hexanoyl-ACP + H+ + Malonyl-[acyl-carrier protein] -> 7-methyl-3-oxo-octanoyl-ACP + acyl carrier protein + CO2 | cytoplasm | 2.3.1.41 | (Paenibacillus_sp_ICGEB2008__.RAST.CDS.4008 or Paenibacillus_sp_ICGEB2008__.RAST.CDS.419 or Paenibacillus_sp_ICGEB2008__.RAST.CDS.2386) and (Paenibacillus_sp_ICGEB2008__.RAST.CDS.4003 or Paenibacillus_sp_ICGEB2008__.RAST.CDS.1049 or Paenibacillus_sp_ICGEB2008__.RAST.CDS.4397) | -
3OAR7M8: 7-methyl-3-oxo-octanoyl-ACPNADP+ oxidoreductase | 7-methyl-3-oxo-octanoyl-ACP + H+ + NADPH <-> 7-methyl-3-hydroxy-octanoyl-ACP + NADP+ | cytoplasm | 1.1.1.100 | Paenibacillus_sp_ICGEB2008__.RAST.CDS.3676 or Paenibacillus_sp_ICGEB2008__.RAST.CDS.5214 or Paenibacillus_sp_ICGEB2008__.RAST.CDS.2841 or Paenibacillus_sp_ICGEB2008__.RAST.CDS.1339 or Paenibacillus_sp_ICGEB2008__.RAST.CDS.1376 or Paenibacillus_sp_ICGEB2008__.RAST.CDS.4123 or Paenibacillus_sp_ICGEB2008__.RAST.CDS.895 or Paenibacillus_sp_ICGEB2008__.RAST.CDS.4006 or Paenibacillus_sp_ICGEB2008__.RAST.CDS.4171 or Paenibacillus_sp_ICGEB2008__.RAST.CDS.4193 or Paenibacillus_sp_ICGEB2008__.RAST.CDS.891 or Paenibacillus_sp_ICGEB2008__.RAST.CDS.4252 or Paenibacillus_sp_ICGEB2008__.RAST.CDS.4238 or Paenibacillus_sp_ICGEB2008__.RAST.CDS.2223 or Paenibacillus_sp_ICGEB2008__.RAST.CDS.1151 or Paenibacillus_sp_ICGEB2008__.RAST.CDS.4361 or Paenibacillus_sp_ICGEB2008__.RAST.CDS.267 or Paenibacillus_sp_ICGEB2008__.RAST.CDS.2176 | -
3HAD7M8: 7-methyl-3-hydroxy-octanoyl-ACP hydro-lyase | 7-methyl-3-hydroxy-octanoyl-ACP -> 7-methyl-trans-oct-2-enoyl-ACP + H2O | cytoplasm | 4.2.1.59 | - | -
EAR7M8x: 7-methyl-trans-oct-2-enoyl-ACPNAD+ oxidoreductase (A-specific) | 7-methyl-trans-oct-2-enoyl-ACP + H+ + NADH -> 7-methyl-octanoyl-ACP + NAD+ | cytoplasm | 1.3.1.9 | Paenibacillus_sp_ICGEB2008__.RAST.CDS.2390 | -
3OAS7M8: 7-methyl-octanoyl-ACPmalonyl-[acyl-carrier-protein] C-acyltransferase (decarboxylating) | 7-methyl-octanoyl-ACP + H+ + Malonyl-[acyl-carrier protein] -> 9-methyl-3-oxo-decanoyl-ACP + acyl carrier protein + CO2 | cytoplasm | 2.3.1.41 | (Paenibacillus_sp_ICGEB2008__.RAST.CDS.4397 or Paenibacillus_sp_ICGEB2008__.RAST.CDS.4003 or Paenibacillus_sp_ICGEB2008__.RAST.CDS.1049) and (Paenibacillus_sp_ICGEB2008__.RAST.CDS.4008 or Paenibacillus_sp_ICGEB2008__.RAST.CDS.419 or Paenibacillus_sp_ICGEB2008__.RAST.CDS.2386) | -
3OAR9M10: 9-methyl-3-oxo-decanoyl-ACPNADP+ oxidoreductase | 9-methyl-3-oxo-decanoyl-ACP + H+ + NADPH <-> 9-methyl-3-hydroxy-decanoyl-ACP + NADP+ | cytoplasm | 1.1.1.100 | Paenibacillus_sp_ICGEB2008__.RAST.CDS.4361 or Paenibacillus_sp_ICGEB2008__.RAST.CDS.2176 or Paenibacillus_sp_ICGEB2008__.RAST.CDS.267 or Paenibacillus_sp_ICGEB2008__.RAST.CDS.4252 or Paenibacillus_sp_ICGEB2008__.RAST.CDS.2223 or Paenibacillus_sp_ICGEB2008__.RAST.CDS.4238 or Paenibacillus_sp_ICGEB2008__.RAST.CDS.1151 or Paenibacillus_sp_ICGEB2008__.RAST.CDS.4171 or Paenibacillus_sp_ICGEB2008__.RAST.CDS.4006 or Paenibacillus_sp_ICGEB2008__.RAST.CDS.891 or Paenibacillus_sp_ICGEB2008__.RAST.CDS.4193 or Paenibacillus_sp_ICGEB2008__.RAST.CDS.895 or Paenibacillus_sp_ICGEB2008__.RAST.CDS.4123 or Paenibacillus_sp_ICGEB2008__.RAST.CDS.1376 or Paenibacillus_sp_ICGEB2008__.RAST.CDS.1339 or Paenibacillus_sp_ICGEB2008__.RAST.CDS.2841 or Paenibacillus_sp_ICGEB2008__.RAST.CDS.5214 or Paenibacillus_sp_ICGEB2008__.RAST.CDS.3676 | -
3HAD9M10: 9-methyl-3-hydroxy-decanoyl-ACP hydro-lyase | 9-methyl-3-hydroxy-decanoyl-ACP -> 9-methyl-trans-dec-2-enoyl-ACP + H2O | cytoplasm | 4.2.1.59 | - | -
EAR9M10x: 9-methyl-trans-dec-2-enoyl-ACPNAD+ oxidoreductase (A-specific) | 9-methyl-trans-dec-2-enoyl-ACP + H+ + NADH -> 9-methyl-decanoyl-ACP + NAD+ | cytoplasm | 1.3.1.9 | Paenibacillus_sp_ICGEB2008__.RAST.CDS.2390 | -
3OAS9M10: 9-methyl-decanoyl-ACPmalonyl-[acyl-carrier-protein] C-acyltransferase (decarboxylating) | 9-methyl-decanoyl-ACP + H+ + Malonyl-[acyl-carrier protein] -> 11-methyl-3-oxo-dodecanoyl-ACP + acyl carrier protein + CO2 | cytoplasm | 2.3.1.41 | (Paenibacillus_sp_ICGEB2008__.RAST.CDS.1049 or Paenibacillus_sp_ICGEB2008__.RAST.CDS.4003 or Paenibacillus_sp_ICGEB2008__.RAST.CDS.4397) and (Paenibacillus_sp_ICGEB2008__.RAST.CDS.2386 or Paenibacillus_sp_ICGEB2008__.RAST.CDS.4008 or Paenibacillus_sp_ICGEB2008__.RAST.CDS.419) | -
3OAR11M12: 11-methyl-3-oxo-dodecanoyl-ACPNADP+ oxidoreductase | 11-methyl-3-oxo-dodecanoyl-ACP + H+ + NADPH <-> 11-methyl-3-hydroxy-dodecanoyl-ACP + NADP+ | cytoplasm | 1.1.1.100 | Paenibacillus_sp_ICGEB2008__.RAST.CDS.2841 or Paenibacillus_sp_ICGEB2008__.RAST.CDS.1339 or Paenibacillus_sp_ICGEB2008__.RAST.CDS.1376 or Paenibacillus_sp_ICGEB2008__.RAST.CDS.3676 or Paenibacillus_sp_ICGEB2008__.RAST.CDS.5214 or Paenibacillus_sp_ICGEB2008__.RAST.CDS.1151 or Paenibacillus_sp_ICGEB2008__.RAST.CDS.2223 or Paenibacillus_sp_ICGEB2008__.RAST.CDS.4238 or Paenibacillus_sp_ICGEB2008__.RAST.CDS.4252 or Paenibacillus_sp_ICGEB2008__.RAST.CDS.267 or Paenibacillus_sp_ICGEB2008__.RAST.CDS.2176 or Paenibacillus_sp_ICGEB2008__.RAST.CDS.4361 or Paenibacillus_sp_ICGEB2008__.RAST.CDS.4123 or Paenibacillus_sp_ICGEB2008__.RAST.CDS.895 or Paenibacillus_sp_ICGEB2008__.RAST.CDS.891 or Paenibacillus_sp_ICGEB2008__.RAST.CDS.4193 or Paenibacillus_sp_ICGEB2008__.RAST.CDS.4006 or Paenibacillus_sp_ICGEB2008__.RAST.CDS.4171 | -
3HAD11M12: 11-methyl-3-hydroxy-dodecanoyl-ACP hydro-lyase | 11-methyl-3-hydroxy-dodecanoyl-ACP -> 11-methyl-trans-dodec-2-enoyl-ACP + H2O | cytoplasm | 4.2.1.59 | - | -
EAR11M12x: 11-methyl-trans-dodec-2-enoyl-ACPNAD+ oxidoreductase (A-specific) | 11-methyl-trans-dodec-2-enoyl-ACP + H+ + NADH -> 11-methyl-dodecanoyl-ACP + NAD+ | cytoplasm | 1.3.1.9 | Paenibacillus_sp_ICGEB2008__.RAST.CDS.2390 | -
3OAS11M12: 11-methyl-dodecanoyl-ACPmalonyl-[acyl-carrier-protein] C-acyltransferase (decarboxylating) | 11-methyl-dodecanoyl-ACP + H+ + Malonyl-[acyl-carrier protein] -> 13-methyl-3-oxo-tetra-decanoyl-ACP + acyl carrier protein + CO2 | cytoplasm | 2.3.1.41 | (Paenibacillus_sp_ICGEB2008__.RAST.CDS.1049 or Paenibacillus_sp_ICGEB2008__.RAST.CDS.4003 or Paenibacillus_sp_ICGEB2008__.RAST.CDS.4397) and (Paenibacillus_sp_ICGEB2008__.RAST.CDS.2386 or Paenibacillus_sp_ICGEB2008__.RAST.CDS.4008 or Paenibacillus_sp_ICGEB2008__.RAST.CDS.419) | -
3OAR13M14: 13-methyl-3-oxo-tetra-decanoyl-ACPNADP+ oxidoreductase | 13-methyl-3-oxo-tetra-decanoyl-ACP + H+ + NADPH <-> 13-methyl-3-hydroxy-tetra-decanoyl-ACP + NADP+ | cytoplasm | 1.1.1.100 | Paenibacillus_sp_ICGEB2008__.RAST.CDS.895 or Paenibacillus_sp_ICGEB2008__.RAST.CDS.4123 or Paenibacillus_sp_ICGEB2008__.RAST.CDS.891 or Paenibacillus_sp_ICGEB2008__.RAST.CDS.4193 or Paenibacillus_sp_ICGEB2008__.RAST.CDS.4171 or Paenibacillus_sp_ICGEB2008__.RAST.CDS.4006 or Paenibacillus_sp_ICGEB2008__.RAST.CDS.1151 or Paenibacillus_sp_ICGEB2008__.RAST.CDS.4238 or Paenibacillus_sp_ICGEB2008__.RAST.CDS.2223 or Paenibacillus_sp_ICGEB2008__.RAST.CDS.4252 or Paenibacillus_sp_ICGEB2008__.RAST.CDS.2176 or Paenibacillus_sp_ICGEB2008__.RAST.CDS.267 or Paenibacillus_sp_ICGEB2008__.RAST.CDS.4361 or Paenibacillus_sp_ICGEB2008__.RAST.CDS.3676 or Paenibacillus_sp_ICGEB2008__.RAST.CDS.5214 or Paenibacillus_sp_ICGEB2008__.RAST.CDS.2841 or Paenibacillus_sp_ICGEB2008__.RAST.CDS.1339 or Paenibacillus_sp_ICGEB2008__.RAST.CDS.1376 | -
3HAD13M14: 13-methyl-3-hydroxy-tetra-decanoyl-ACP hydro-lyase | 13-methyl-3-hydroxy-tetra-decanoyl-ACP -> 13-methyl-trans-tetra-dec-2-enoyl-ACP + H2O | cytoplasm | 4.2.1.59 | - | -
EAR13M14x: 13-methyl-trans-tetra-dec-2-enoyl-ACPNAD+ oxidoreductase (A-specific) | 13-methyl-trans-tetra-dec-2-enoyl-ACP + H+ + NADH -> 13-methyl-tetra-decanoyl-ACP + NAD+ | cytoplasm | 1.3.1.9 | Paenibacillus_sp_ICGEB2008__.RAST.CDS.2390 | -
3OAS13M14: 13-methyl-tetra-decanoyl-ACPmalonyl-[acyl-carrier-protein] C-acyltransferase (decarboxylating) | 13-methyl-tetra-decanoyl-ACP + H+ + Malonyl-[acyl-carrier protein] -> 15-methyl-3-oxo-hexa-decanoyl-ACP + acyl carrier protein + CO2 | cytoplasm | 2.3.1.41 | (Paenibacillus_sp_ICGEB2008__.RAST.CDS.2386 or Paenibacillus_sp_ICGEB2008__.RAST.CDS.4008 or Paenibacillus_sp_ICGEB2008__.RAST.CDS.419) and (Paenibacillus_sp_ICGEB2008__.RAST.CDS.4397 or Paenibacillus_sp_ICGEB2008__.RAST.CDS.1049 or Paenibacillus_sp_ICGEB2008__.RAST.CDS.4003) | -
3OAR15M16: 15-methyl-3-oxo-hexa-decanoyl-ACPNADP+ oxidoreductase | 15-methyl-3-oxo-hexa-decanoyl-ACP + H+ + NADPH <-> 15-methyl-3-hydroxy-hexa-decanoyl-ACP + NADP+ | cytoplasm | 1.1.1.100 | Paenibacillus_sp_ICGEB2008__.RAST.CDS.1339 or Paenibacillus_sp_ICGEB2008__.RAST.CDS.1376 or Paenibacillus_sp_ICGEB2008__.RAST.CDS.2841 or Paenibacillus_sp_ICGEB2008__.RAST.CDS.5214 or Paenibacillus_sp_ICGEB2008__.RAST.CDS.3676 or Paenibacillus_sp_ICGEB2008__.RAST.CDS.4361 or Paenibacillus_sp_ICGEB2008__.RAST.CDS.2176 or Paenibacillus_sp_ICGEB2008__.RAST.CDS.267 or Paenibacillus_sp_ICGEB2008__.RAST.CDS.4252 or Paenibacillus_sp_ICGEB2008__.RAST.CDS.4238 or Paenibacillus_sp_ICGEB2008__.RAST.CDS.2223 or Paenibacillus_sp_ICGEB2008__.RAST.CDS.1151 or Paenibacillus_sp_ICGEB2008__.RAST.CDS.4171 or Paenibacillus_sp_ICGEB2008__.RAST.CDS.4006 or Paenibacillus_sp_ICGEB2008__.RAST.CDS.891 or Paenibacillus_sp_ICGEB2008__.RAST.CDS.4193 or Paenibacillus_sp_ICGEB2008__.RAST.CDS.895 or Paenibacillus_sp_ICGEB2008__.RAST.CDS.4123 | -
3HAD15M16: 15-methyl-3-hydroxy-hexa-decanoyl-ACP hydro-lyase | 15-methyl-3-hydroxy-hexa-decanoyl-ACP -> 15-methyl-trans-hexa-dec-2-enoyl-ACP + H2O | cytoplasm | 4.2.1.59 | - | -
EAR15M16x: 15-methyl-trans-hexa-dec-2-enoyl-ACPNAD+ oxidoreductase (A-specific) | 15-methyl-trans-hexa-dec-2-enoyl-ACP + H+ + NADH -> 15-methyl-hexa-decanoyl-ACP + NAD+ | cytoplasm | 1.3.1.9 | Paenibacillus_sp_ICGEB2008__.RAST.CDS.2390 | -
3OAS4M3O6: 4-methyl-3-oxo-hexanoyl-ACPmalonyl-[acyl-carrier-protein] C-acyltransferase (decarboxylating) | 2-methylbutanoyl-ACP,2-methylbutyryl-ACP + H+ + Malonyl-[acyl-carrier protein] -> 4-methyl-3-oxo-hexanoyl-ACP + acyl carrier protein + CO2 | cytoplasm | 2.3.1.41 | (Paenibacillus_sp_ICGEB2008__.RAST.CDS.4003 or Paenibacillus_sp_ICGEB2008__.RAST.CDS.1049 or Paenibacillus_sp_ICGEB2008__.RAST.CDS.4397) and (Paenibacillus_sp_ICGEB2008__.RAST.CDS.419 or Paenibacillus_sp_ICGEB2008__.RAST.CDS.4008 or Paenibacillus_sp_ICGEB2008__.RAST.CDS.2386) | -
3OAR4M6: 4-methyl-3-oxo-hexanoyl-ACPNADP+ oxidoreductase | 4-methyl-3-oxo-hexanoyl-ACP + H+ + NADPH <-> 4-methyl-3-hydroxy-hexanoyl-ACP + NADP+ | cytoplasm | 1.1.1.100 | Paenibacillus_sp_ICGEB2008__.RAST.CDS.2841 or Paenibacillus_sp_ICGEB2008__.RAST.CDS.1376 or Paenibacillus_sp_ICGEB2008__.RAST.CDS.1339 or Paenibacillus_sp_ICGEB2008__.RAST.CDS.3676 or Paenibacillus_sp_ICGEB2008__.RAST.CDS.5214 or Paenibacillus_sp_ICGEB2008__.RAST.CDS.1151 or Paenibacillus_sp_ICGEB2008__.RAST.CDS.2223 or Paenibacillus_sp_ICGEB2008__.RAST.CDS.4238 or Paenibacillus_sp_ICGEB2008__.RAST.CDS.4252 or Paenibacillus_sp_ICGEB2008__.RAST.CDS.2176 or Paenibacillus_sp_ICGEB2008__.RAST.CDS.267 or Paenibacillus_sp_ICGEB2008__.RAST.CDS.4361 or Paenibacillus_sp_ICGEB2008__.RAST.CDS.895 or Paenibacillus_sp_ICGEB2008__.RAST.CDS.4123 or Paenibacillus_sp_ICGEB2008__.RAST.CDS.891 or Paenibacillus_sp_ICGEB2008__.RAST.CDS.4193 or Paenibacillus_sp_ICGEB2008__.RAST.CDS.4171 or Paenibacillus_sp_ICGEB2008__.RAST.CDS.4006 | -
3HAD4M6: 4-methyl-3-hydroxy-hexanoyl-ACP hydro-lyase | 4-methyl-3-hydroxy-hexanoyl-ACP -> 4-methyl-trans-hex-2-enoyl-ACP + H2O | cytoplasm | 4.2.1.59 | - | -
EAR4M6x: 4-methyl-trans-hex-2-enoyl-ACPNAD+ oxidoreductase (A-specific) | 4-methyl-trans-hex-2-enoyl-ACP + H+ + NADH -> 4-methyl-hexanoyl-ACP + NAD+ | cytoplasm | 1.3.1.9 | Paenibacillus_sp_ICGEB2008__.RAST.CDS.2390 | -
3OAS4M6: 4-methyl-hexanoyl-ACPmalonyl-[acyl-carrier-protein] C-acyltransferase (decarboxylating) | 4-methyl-hexanoyl-ACP + H+ + Malonyl-[acyl-carrier protein] -> 6-methyl-3-oxo-octanoyl-ACP + acyl carrier protein + CO2 | cytoplasm | 2.3.1.41 | (Paenibacillus_sp_ICGEB2008__.RAST.CDS.4008 or Paenibacillus_sp_ICGEB2008__.RAST.CDS.419 or Paenibacillus_sp_ICGEB2008__.RAST.CDS.2386) and (Paenibacillus_sp_ICGEB2008__.RAST.CDS.4003 or Paenibacillus_sp_ICGEB2008__.RAST.CDS.1049 or Paenibacillus_sp_ICGEB2008__.RAST.CDS.4397) | -
3OAR6M8: 6-methyl-3-oxo-octanoyl-ACPNADP+ oxidoreductase | 6-methyl-3-oxo-octanoyl-ACP + H+ + NADPH <-> 6-methyl-3-hydroxy-octanoyl-ACP + NADP+ | cytoplasm | 1.1.1.100 | Paenibacillus_sp_ICGEB2008__.RAST.CDS.4123 or Paenibacillus_sp_ICGEB2008__.RAST.CDS.895 or Paenibacillus_sp_ICGEB2008__.RAST.CDS.891 or Paenibacillus_sp_ICGEB2008__.RAST.CDS.4193 or Paenibacillus_sp_ICGEB2008__.RAST.CDS.4006 or Paenibacillus_sp_ICGEB2008__.RAST.CDS.4171 or Paenibacillus_sp_ICGEB2008__.RAST.CDS.1151 or Paenibacillus_sp_ICGEB2008__.RAST.CDS.4252 or Paenibacillus_sp_ICGEB2008__.RAST.CDS.4238 or Paenibacillus_sp_ICGEB2008__.RAST.CDS.2223 or Paenibacillus_sp_ICGEB2008__.RAST.CDS.2176 or Paenibacillus_sp_ICGEB2008__.RAST.CDS.267 or Paenibacillus_sp_ICGEB2008__.RAST.CDS.4361 or Paenibacillus_sp_ICGEB2008__.RAST.CDS.3676 or Paenibacillus_sp_ICGEB2008__.RAST.CDS.5214 or Paenibacillus_sp_ICGEB2008__.RAST.CDS.2841 or Paenibacillus_sp_ICGEB2008__.RAST.CDS.1376 or Paenibacillus_sp_ICGEB2008__.RAST.CDS.1339 | -
3HAD6M8: 6-methyl-3-hydroxy-octanoyl-ACP hydro-lyase | 6-methyl-3-hydroxy-octanoyl-ACP -> 6-methyl-trans-oct-2-enoyl-ACP + H2O | cytoplasm | 4.2.1.59 | - | -
EAR6M8x: 6-methyl-trans-oct-2-enoyl-ACPNAD+ oxidoreductase (A-specific) | 6-methyl-trans-oct-2-enoyl-ACP + H+ + NADH -> 6-methyl-octanoyl-ACP + NAD+ | cytoplasm | 1.3.1.9 | Paenibacillus_sp_ICGEB2008__.RAST.CDS.2390 | -
3OAS6M8: 6-methyl-octanoyl-ACPmalonyl-[acyl-carrier-protein] C-acyltransferase (decarboxylating) | 6-methyl-octanoyl-ACP + H+ + Malonyl-[acyl-carrier protein] -> 8-methyl-3-oxo-decanoyl-ACP + acyl carrier protein + CO2 | cytoplasm | 2.3.1.41 | (Paenibacillus_sp_ICGEB2008__.RAST.CDS.4008 or Paenibacillus_sp_ICGEB2008__.RAST.CDS.419 or Paenibacillus_sp_ICGEB2008__.RAST.CDS.2386) and (Paenibacillus_sp_ICGEB2008__.RAST.CDS.4003 or Paenibacillus_sp_ICGEB2008__.RAST.CDS.1049 or Paenibacillus_sp_ICGEB2008__.RAST.CDS.4397) | -
3OAR8M10: 8-methyl-3-oxo-decanoyl-ACPNADP+ oxidoreductase | 8-methyl-3-oxo-decanoyl-ACP + H+ + NADPH <-> 8-methyl-3-hydroxy-decanoyl-ACP + NADP+ | cytoplasm | 1.1.1.100 | Paenibacillus_sp_ICGEB2008__.RAST.CDS.5214 or Paenibacillus_sp_ICGEB2008__.RAST.CDS.3676 or Paenibacillus_sp_ICGEB2008__.RAST.CDS.1376 or Paenibacillus_sp_ICGEB2008__.RAST.CDS.1339 or Paenibacillus_sp_ICGEB2008__.RAST.CDS.2841 or Paenibacillus_sp_ICGEB2008__.RAST.CDS.4006 or Paenibacillus_sp_ICGEB2008__.RAST.CDS.4171 or Paenibacillus_sp_ICGEB2008__.RAST.CDS.891 or Paenibacillus_sp_ICGEB2008__.RAST.CDS.4193 or Paenibacillus_sp_ICGEB2008__.RAST.CDS.4123 or Paenibacillus_sp_ICGEB2008__.RAST.CDS.895 or Paenibacillus_sp_ICGEB2008__.RAST.CDS.4361 or Paenibacillus_sp_ICGEB2008__.RAST.CDS.267 or Paenibacillus_sp_ICGEB2008__.RAST.CDS.2176 or Paenibacillus_sp_ICGEB2008__.RAST.CDS.4238 or Paenibacillus_sp_ICGEB2008__.RAST.CDS.2223 or Paenibacillus_sp_ICGEB2008__.RAST.CDS.4252 or Paenibacillus_sp_ICGEB2008__.RAST.CDS.1151 | -
3HAD8M10: 8-methyl-3-hydroxy-decanoyl-ACP hydro-lyase | 8-methyl-3-hydroxy-decanoyl-ACP -> 8-methyl-trans-dec-2-enoyl-ACP + H2O | cytoplasm | 4.2.1.59 | - | -
EAR8M10x: 8-methyl-trans-dec-2-enoyl-ACPNAD+ oxidoreductase (A-specific) | 8-methyl-trans-dec-2-enoyl-ACP + H+ + NADH -> 8-methyl-decanoyl-ACP + NAD+ | cytoplasm | 1.3.1.9 | Paenibacillus_sp_ICGEB2008__.RAST.CDS.2390 | -
3OAS8M10: 8-methyl-decanoyl-ACPmalonyl-[acyl-carrier-protein] C-acyltransferase (decarboxylating) | 8-methyl-decanoyl-ACP + H+ + Malonyl-[acyl-carrier protein] -> 10-methyl-3-oxo-dodecanoyl-ACP + acyl carrier protein + CO2 | cytoplasm | 2.3.1.41 | (Paenibacillus_sp_ICGEB2008__.RAST.CDS.1049 or Paenibacillus_sp_ICGEB2008__.RAST.CDS.4003 or Paenibacillus_sp_ICGEB2008__.RAST.CDS.4397) and (Paenibacillus_sp_ICGEB2008__.RAST.CDS.2386 or Paenibacillus_sp_ICGEB2008__.RAST.CDS.4008 or Paenibacillus_sp_ICGEB2008__.RAST.CDS.419) | -
3OAR10M12: 10-methyl-3-oxo-dodecanoyl-ACPNADP+ oxidoreductase | 10-methyl-3-oxo-dodecanoyl-ACP + H+ + NADPH <-> 10-methyl-3-hydroxy-dodecanoyl-ACP + NADP+ | cytoplasm | 1.1.1.100 | Paenibacillus_sp_ICGEB2008__.RAST.CDS.2841 or Paenibacillus_sp_ICGEB2008__.RAST.CDS.1339 or Paenibacillus_sp_ICGEB2008__.RAST.CDS.1376 or Paenibacillus_sp_ICGEB2008__.RAST.CDS.3676 or Paenibacillus_sp_ICGEB2008__.RAST.CDS.5214 or Paenibacillus_sp_ICGEB2008__.RAST.CDS.4252 or Paenibacillus_sp_ICGEB2008__.RAST.CDS.2223 or Paenibacillus_sp_ICGEB2008__.RAST.CDS.4238 or Paenibacillus_sp_ICGEB2008__.RAST.CDS.1151 or Paenibacillus_sp_ICGEB2008__.RAST.CDS.4361 or Paenibacillus_sp_ICGEB2008__.RAST.CDS.267 or Paenibacillus_sp_ICGEB2008__.RAST.CDS.2176 or Paenibacillus_sp_ICGEB2008__.RAST.CDS.4123 or Paenibacillus_sp_ICGEB2008__.RAST.CDS.895 or Paenibacillus_sp_ICGEB2008__.RAST.CDS.4006 or Paenibacillus_sp_ICGEB2008__.RAST.CDS.4171 or Paenibacillus_sp_ICGEB2008__.RAST.CDS.891 or Paenibacillus_sp_ICGEB2008__.RAST.CDS.4193 | -
3HAD10M12: 10-methyl-3-hydroxy-dodecanoyl-ACP hydro-lyase | 10-methyl-3-hydroxy-dodecanoyl-ACP -> 10-methyl-trans-dodec-2-enoyl-ACP + H2O | cytoplasm | 4.2.1.59 | - | -
EAR10M12x: 10-methyl-trans-dodec-2-enoyl-ACPNAD+ oxidoreductase (A-specific) | 10-methyl-trans-dodec-2-enoyl-ACP + H+ + NADH -> 10-methyl-dodecanoyl-ACP + NAD+ | cytoplasm | 1.3.1.9 | Paenibacillus_sp_ICGEB2008__.RAST.CDS.2390 | -
3OAS10M12: 10-methyl-dodecanoyl-ACPmalonyl-[acyl-carrier-protein] C-acyltransferase (decarboxylating) | 10-methyl-dodecanoyl-ACP + H+ + Malonyl-[acyl-carrier protein] -> 12-methyl-3-oxo-tetra-decanoyl-ACP + acyl carrier protein + CO2 | cytoplasm | 2.3.1.41 | (Paenibacillus_sp_ICGEB2008__.RAST.CDS.4008 or Paenibacillus_sp_ICGEB2008__.RAST.CDS.419 or Paenibacillus_sp_ICGEB2008__.RAST.CDS.2386) and (Paenibacillus_sp_ICGEB2008__.RAST.CDS.1049 or Paenibacillus_sp_ICGEB2008__.RAST.CDS.4003 or Paenibacillus_sp_ICGEB2008__.RAST.CDS.4397) | -
3OAR12M14: 12-methyl-3-oxo-tetra-decanoyl-ACPNADP+ oxidoreductase | 12-methyl-3-oxo-tetra-decanoyl-ACP + H+ + NADPH <-> 12-methyl-3-hydroxy-tetra-decanoyl-ACP + NADP+ | cytoplasm | 1.1.1.100 | Paenibacillus_sp_ICGEB2008__.RAST.CDS.4193 or Paenibacillus_sp_ICGEB2008__.RAST.CDS.891 or Paenibacillus_sp_ICGEB2008__.RAST.CDS.4006 or Paenibacillus_sp_ICGEB2008__.RAST.CDS.4171 or Paenibacillus_sp_ICGEB2008__.RAST.CDS.4123 or Paenibacillus_sp_ICGEB2008__.RAST.CDS.895 or Paenibacillus_sp_ICGEB2008__.RAST.CDS.2176 or Paenibacillus_sp_ICGEB2008__.RAST.CDS.267 or Paenibacillus_sp_ICGEB2008__.RAST.CDS.4361 or Paenibacillus_sp_ICGEB2008__.RAST.CDS.1151 or Paenibacillus_sp_ICGEB2008__.RAST.CDS.4252 or Paenibacillus_sp_ICGEB2008__.RAST.CDS.2223 or Paenibacillus_sp_ICGEB2008__.RAST.CDS.4238 or Paenibacillus_sp_ICGEB2008__.RAST.CDS.5214 or Paenibacillus_sp_ICGEB2008__.RAST.CDS.3676 or Paenibacillus_sp_ICGEB2008__.RAST.CDS.1376 or Paenibacillus_sp_ICGEB2008__.RAST.CDS.1339 or Paenibacillus_sp_ICGEB2008__.RAST.CDS.2841 | -
3HAD12M14: 12-methyl-3-hydroxy-tetra-decanoyl-ACP hydro-lyase | 12-methyl-3-hydroxy-tetra-decanoyl-ACP -> 12-methyl-trans-tetra-dec-2-enoyl-ACP + H2O | cytoplasm | 4.2.1.59 | - | -
EAR12M14x: 12-methyl-trans-tetra-dec-2-enoyl-ACPNAD+ oxidoreductase (A-specific) | 12-methyl-trans-tetra-dec-2-enoyl-ACP + H+ + NADH -> 12-methyl-tetra-decanoyl-ACP + NAD+ | cytoplasm | 1.3.1.9 | Paenibacillus_sp_ICGEB2008__.RAST.CDS.2390 | -
3OAS12M14: 12-methyl-tetra-decanoyl-ACPmalonyl-[acyl-carrier-protein] C-acyltransferase (decarboxylating) | 12-methyl-tetra-decanoyl-ACP + H+ + Malonyl-[acyl-carrier protein] -> 14-methyl-3-oxo-hexa-decanoyl-ACP + acyl carrier protein + CO2 | cytoplasm | 2.3.1.41 | (Paenibacillus_sp_ICGEB2008__.RAST.CDS.4397 or Paenibacillus_sp_ICGEB2008__.RAST.CDS.1049 or Paenibacillus_sp_ICGEB2008__.RAST.CDS.4003) and (Paenibacillus_sp_ICGEB2008__.RAST.CDS.2386 or Paenibacillus_sp_ICGEB2008__.RAST.CDS.419 or Paenibacillus_sp_ICGEB2008__.RAST.CDS.4008) | -
3OAR14M16: 14-methyl-3-oxo-hexa-decanoyl-ACPNADP+ oxidoreductase | 14-methyl-3-oxo-hexa-decanoyl-ACP + H+ + NADPH <-> 14-methyl-3-hydroxy-hexa-decanoyl-ACP + NADP+ | cytoplasm | 1.1.1.100 | Paenibacillus_sp_ICGEB2008__.RAST.CDS.5214 or Paenibacillus_sp_ICGEB2008__.RAST.CDS.3676 or Paenibacillus_sp_ICGEB2008__.RAST.CDS.1376 or Paenibacillus_sp_ICGEB2008__.RAST.CDS.1339 or Paenibacillus_sp_ICGEB2008__.RAST.CDS.2841 or Paenibacillus_sp_ICGEB2008__.RAST.CDS.4006 or Paenibacillus_sp_ICGEB2008__.RAST.CDS.4171 or Paenibacillus_sp_ICGEB2008__.RAST.CDS.4193 or Paenibacillus_sp_ICGEB2008__.RAST.CDS.891 or Paenibacillus_sp_ICGEB2008__.RAST.CDS.4123 or Paenibacillus_sp_ICGEB2008__.RAST.CDS.895 or Paenibacillus_sp_ICGEB2008__.RAST.CDS.4361 or Paenibacillus_sp_ICGEB2008__.RAST.CDS.267 or Paenibacillus_sp_ICGEB2008__.RAST.CDS.2176 or Paenibacillus_sp_ICGEB2008__.RAST.CDS.4238 or Paenibacillus_sp_ICGEB2008__.RAST.CDS.2223 or Paenibacillus_sp_ICGEB2008__.RAST.CDS.4252 or Paenibacillus_sp_ICGEB2008__.RAST.CDS.1151 | -
3HAD14M16: 14-methyl-3-hydroxy-hexa-decanoyl-ACP hydro-lyase | 14-methyl-3-hydroxy-hexa-decanoyl-ACP -> 14-methyl-trans-hexa-dec-2-enoyl-ACP + H2O | cytoplasm | 4.2.1.59 | - | -
EAR14M16x: 14-methyl-trans-hexa-dec-2-enoyl-ACPNAD+ oxidoreductase (A-specific) | 14-methyl-trans-hexa-dec-2-enoyl-ACP + H+ + NADH -> 14-methyl-hexa-decanoyl-ACP + NAD+ | cytoplasm | 1.3.1.9 | Paenibacillus_sp_ICGEB2008__.RAST.CDS.2390 | -
EAR100x: enoyl-[acyl-carrier-protein] reductase (NADH) (n-C10:0) | H+ + NADH + trans-Dec-2-enoyl-[acyl-carrier protein] -> Decanoyl-ACP (n-C10:0ACP) + NAD+ | cytoplasm | 1.3.1.9 | Paenibacillus_sp_ICGEB2008__.RAST.CDS.2390 | -
3OAS120: 3-oxoacyl-[acyl-carrier-protein] synthase (n-C12:0) | Decanoyl-ACP (n-C10:0ACP) + H+ + Malonyl-[acyl-carrier protein] -> 3-Oxododecanoyl-[acyl-carrier protein] + acyl carrier protein + CO2 | cytoplasm | 2.3.1.41 | (Paenibacillus_sp_ICGEB2008__.RAST.CDS.419 or Paenibacillus_sp_ICGEB2008__.RAST.CDS.4008 or Paenibacillus_sp_ICGEB2008__.RAST.CDS.2386) and (Paenibacillus_sp_ICGEB2008__.RAST.CDS.4397 or Paenibacillus_sp_ICGEB2008__.RAST.CDS.4003 or Paenibacillus_sp_ICGEB2008__.RAST.CDS.1049) | -
3OAR120: 3-oxoacyl-[acyl-carrier-protein] reductase (n-C12:0) | 3-Oxododecanoyl-[acyl-carrier protein] + H+ + NADPH <-> (R)-3-Hydroxydodecanoyl-[acyl-carrier protein] + NADP+ | cytoplasm | 1.1.1.100 | Paenibacillus_sp_ICGEB2008__.RAST.CDS.5214 or Paenibacillus_sp_ICGEB2008__.RAST.CDS.3676 or Paenibacillus_sp_ICGEB2008__.RAST.CDS.1339 or Paenibacillus_sp_ICGEB2008__.RAST.CDS.1376 or Paenibacillus_sp_ICGEB2008__.RAST.CDS.2841 or Paenibacillus_sp_ICGEB2008__.RAST.CDS.4171 or Paenibacillus_sp_ICGEB2008__.RAST.CDS.4006 or Paenibacillus_sp_ICGEB2008__.RAST.CDS.4193 or Paenibacillus_sp_ICGEB2008__.RAST.CDS.891 or Paenibacillus_sp_ICGEB2008__.RAST.CDS.895 or Paenibacillus_sp_ICGEB2008__.RAST.CDS.4123 or Paenibacillus_sp_ICGEB2008__.RAST.CDS.4361 or Paenibacillus_sp_ICGEB2008__.RAST.CDS.2176 or Paenibacillus_sp_ICGEB2008__.RAST.CDS.267 or Paenibacillus_sp_ICGEB2008__.RAST.CDS.4252 or Paenibacillus_sp_ICGEB2008__.RAST.CDS.4238 or Paenibacillus_sp_ICGEB2008__.RAST.CDS.2223 or Paenibacillus_sp_ICGEB2008__.RAST.CDS.1151 | -
EAR10M11x: 10-methyl-trans-undec-2-enoyl-ACPNAD+ oxidoreductase (A-specific) | 10-methyl-trans-undec-2-enoyl-ACP + H+ + NADH -> 10-methyl-undecanoyl-ACP + NAD+ | cytoplasm | 1.3.1.9 | Paenibacillus_sp_ICGEB2008__.RAST.CDS.2390 | -
3OAS10M11: 10-methyl-undecanoyl-ACPmalonyl-[acyl-carrier-protein] C-acyltransferase (decarboxylating) | 10-methyl-undecanoyl-ACP + H+ + Malonyl-[acyl-carrier protein] -> 12-methyl-3-oxo-tridecanoyl-ACP + acyl carrier protein + CO2 | cytoplasm | 2.3.1.41 | (Paenibacillus_sp_ICGEB2008__.RAST.CDS.419 or Paenibacillus_sp_ICGEB2008__.RAST.CDS.4008 or Paenibacillus_sp_ICGEB2008__.RAST.CDS.2386) and (Paenibacillus_sp_ICGEB2008__.RAST.CDS.4397 or Paenibacillus_sp_ICGEB2008__.RAST.CDS.1049 or Paenibacillus_sp_ICGEB2008__.RAST.CDS.4003) | -
3OAR12M13: 12-methyl-3-oxo-tridecanoyl-ACPNADP+ oxidoreductase | 12-methyl-3-oxo-tridecanoyl-ACP + H+ + NADPH <-> 12-methyl-3-hydroxy-tridecanoyl-ACP + NADP+ | cytoplasm | 1.1.1.100 | Paenibacillus_sp_ICGEB2008__.RAST.CDS.2841 or Paenibacillus_sp_ICGEB2008__.RAST.CDS.1376 or Paenibacillus_sp_ICGEB2008__.RAST.CDS.1339 or Paenibacillus_sp_ICGEB2008__.RAST.CDS.3676 or Paenibacillus_sp_ICGEB2008__.RAST.CDS.5214 or Paenibacillus_sp_ICGEB2008__.RAST.CDS.1151 or Paenibacillus_sp_ICGEB2008__.RAST.CDS.2223 or Paenibacillus_sp_ICGEB2008__.RAST.CDS.4238 or Paenibacillus_sp_ICGEB2008__.RAST.CDS.4252 or Paenibacillus_sp_ICGEB2008__.RAST.CDS.2176 or Paenibacillus_sp_ICGEB2008__.RAST.CDS.267 or Paenibacillus_sp_ICGEB2008__.RAST.CDS.4361 or Paenibacillus_sp_ICGEB2008__.RAST.CDS.4123 or Paenibacillus_sp_ICGEB2008__.RAST.CDS.895 or Paenibacillus_sp_ICGEB2008__.RAST.CDS.4193 or Paenibacillus_sp_ICGEB2008__.RAST.CDS.891 or Paenibacillus_sp_ICGEB2008__.RAST.CDS.4006 or Paenibacillus_sp_ICGEB2008__.RAST.CDS.4171 | -
EAR120x: enoyl-[acyl-carrier-protein] reductase (NADH) (n-C12:0) | H+ + NADH + trans-Dodec-2-enoyl-[acyl-carrier protein] -> Dodecanoyl-ACP (n-C12:0ACP) + NAD+ | cytoplasm | 1.3.1.9 | Paenibacillus_sp_ICGEB2008__.RAST.CDS.2390 | -
3OAS140: 3-oxoacyl-[acyl-carrier-protein] synthase (n-C14:0) | Dodecanoyl-ACP (n-C12:0ACP) + H+ + Malonyl-[acyl-carrier protein] -> 3-Oxotetradecanoyl-[acyl-carrier protein] + acyl carrier protein + CO2 | cytoplasm | 2.3.1.41 | (Paenibacillus_sp_ICGEB2008__.RAST.CDS.2386 or Paenibacillus_sp_ICGEB2008__.RAST.CDS.4008 or Paenibacillus_sp_ICGEB2008__.RAST.CDS.419) and (Paenibacillus_sp_ICGEB2008__.RAST.CDS.4397 or Paenibacillus_sp_ICGEB2008__.RAST.CDS.4003 or Paenibacillus_sp_ICGEB2008__.RAST.CDS.1049) | -
3OAR140: 3-oxoacyl-[acyl-carrier-protein] reductase (n-C14:0) | 3-Oxotetradecanoyl-[acyl-carrier protein] + H+ + NADPH <-> (R)-3-Hydroxytetradecanoyl-[acyl-carrier protein] + NADP+ | cytoplasm | 1.1.1.100 | Paenibacillus_sp_ICGEB2008__.RAST.CDS.4123 or Paenibacillus_sp_ICGEB2008__.RAST.CDS.895 or Paenibacillus_sp_ICGEB2008__.RAST.CDS.4193 or Paenibacillus_sp_ICGEB2008__.RAST.CDS.891 or Paenibacillus_sp_ICGEB2008__.RAST.CDS.4006 or Paenibacillus_sp_ICGEB2008__.RAST.CDS.4171 or Paenibacillus_sp_ICGEB2008__.RAST.CDS.1151 or Paenibacillus_sp_ICGEB2008__.RAST.CDS.4238 or Paenibacillus_sp_ICGEB2008__.RAST.CDS.2223 or Paenibacillus_sp_ICGEB2008__.RAST.CDS.4252 or Paenibacillus_sp_ICGEB2008__.RAST.CDS.267 or Paenibacillus_sp_ICGEB2008__.RAST.CDS.2176 or Paenibacillus_sp_ICGEB2008__.RAST.CDS.4361 or Paenibacillus_sp_ICGEB2008__.RAST.CDS.3676 or Paenibacillus_sp_ICGEB2008__.RAST.CDS.5214 or Paenibacillus_sp_ICGEB2008__.RAST.CDS.2841 or Paenibacillus_sp_ICGEB2008__.RAST.CDS.1339 or Paenibacillus_sp_ICGEB2008__.RAST.CDS.1376 | -